Phenylalanine, tyrosine and tryptophan biosynthesis in Azoarcus olearius
Subsystem of KBase model GCF_001682385.1, a genome-scale metabolic model of Azoarcus olearius. It holds 19 reactions and 18 genes.
The model file names no subsystems; reactions are grouped by the subsystem or pathway that their identifiers have in BiGG, VMH, KEGG or MetaCyc, so a group may be only a fragment of its pathway.

1. ATP:shikimate 3-phosphotransferase (rxn01739_c0), EC 2.7.1.71
   ATP + Shikimate <=> ADP + H+ + 3-phosphoshikimate  (cytosol)
   Genes: dqs_RS18695
   KEGG R02412

2. Phosphoenolpyruvate:3-phosphoshikimate 5-O-(1-carboxyvinyl)-transferase (rxn02476_c0), EC 2.5.1.19
   Phosphoenolpyruvate + 3-phosphoshikimate <=> Phosphate + 5-O--1-Carboxyvinyl-3-phosphoshikimate  (cytosol)
   Genes: dqs_RS05800
   KEGG R03460

3. 5-O-(1-Carboxyvinyl)-3-phosphoshikimate phosphate-lyase (chorismate-forming) (rxn01255_c0), EC 4.2.3.5
   5-O--1-Carboxyvinyl-3-phosphoshikimate => Phosphate + Chorismate  (cytosol)
   Genes: dqs_RS05630
   KEGG R01714

4. Chorismate pyruvate-lyase (amino-accepting) (rxn00727_c0), EC 4.1.3.27
   L-Glutamine + Chorismate => Pyruvate + L-Glutamate + H+ + Anthranilate  (cytosol)
   Genes: dqs_RS17065 and dqs_RS17070
   KEGG R00986

5. N-(5-Phospho-D-ribosyl)anthranilate:pyrophosphate phosphoribosyl-transferase (rxn00791_c0), EC 2.4.2.18
   Anthranilate + PRPP => PPi + H+ + N-5-phosphoribosyl-anthranilate  (cytosol)
   Genes: dqs_RS17060
   KEGG R01073

6. N-(5-Phospho-beta-D-ribosyl)anthranilate ketol-isomerase (rxn02508_c0), EC 5.3.1.24
   N-5-phosphoribosyl-anthranilate <=> 1-(2-carboxyphenylamino)-1-deoxyribulose 5-phosphate  (cytosol)
   Genes: dqs_RS05680
   KEGG R03509

7. 1-(2-Carboxyphenylamino)-1-deoxy-D-ribulose-5-phosphate carboxy-lyase(cyclizing) (rxn02507_c0), EC 4.1.1.48
   H+ + 1-(2-carboxyphenylamino)-1-deoxyribulose 5-phosphate => H2O + CO2 + Indoleglycerol phosphate  (cytosol)
   Genes: dqs_RS17055
   KEGG R03508

8. (1S,2R)-1-C-(indol-3-yl)glycerol 3-phosphate D-glyceraldehyde-3-phosphate-lyase (rxn01682_c0), EC 4.1.2.8, 4.2.1.20
   Indoleglycerol phosphate <=> Glyceraldehyde3-phosphate + indol  (cytosol)
   Genes: dqs_RS05685 and dqs_RS05690
   KEGG R02340

9. L-serine hydro-lyase (adding indole; L-tryptophan-forming) (rxn00474_c0), EC 4.2.1.122, 4.2.1.20
   L-Serine + indol => H2O + L-Tryptophan  (cytosol)
   Genes: dqs_RS05685 and dqs_RS05690
   KEGG R00674

10. chorismate pyruvate-lyase (amino-accepting; anthranilate-forming) (rxn00726_c0), EC 4.1.3.27
   NH3 + Chorismate => H2O + Pyruvate + H+ + Anthranilate  (cytosol)
   Genes: dqs_RS17065 and dqs_RS17070
   KEGG R00985

11. Chorismate pyruvatemutase (rxn01256_c0), EC 5.4.99.5
   Chorismate => Prephenate  (cytosol)
   KEGG R01715

12. Prephenate:NAD+ oxidoreductase(decarboxylating) (rxn01268_c0), EC 1.3.1.12
   NAD + Prephenate => NADH + CO2 + p-hydroxyphenylpyruvate  (cytosol)
   Genes: dqs_RS05795
   KEGG R01728

13. Prephenate:NADP+ oxidoreductase(decarboxylating) (rxn01269_c0), EC 1.3.1.13
   NADP + Prephenate => NADPH + CO2 + p-hydroxyphenylpyruvate  (cytosol)
   Genes: dqs_RS05795
   KEGG R01730

14. prephenate hydro-lyase (decarboxylating; phenylpyruvate-forming) (rxn01000_c0), EC 4.2.1.51, 4.2.1.91
   H+ + Prephenate => H2O + CO2 + Phenylpyruvate  (cytosol)
   Genes: dqs_RS05785
   KEGG R01373

15. L-arogenate:2-oxoglutarate aminotransferase (rxn01270_c0), EC 2.6.1.57, 2.6.1.78
   Oxaloacetate + Pretyrosine <=> L-Aspartate + Prephenate  (cytosol)
   Genes: dqs_RS05790
   KEGG R01731

16. Shikimate:NADP+ 3-oxidoreductase (rxn01740_c0), EC 1.1.1.25, 1.1.1.282
   NADP + Shikimate <=> NADPH + H+ + 3-Dehydroshikimate  (cytosol)
   Genes: dqs_RS03815
   KEGG R02413

17. Phosphoenolpyruvate:D-erythrose-4-phosphate C-(1-carboxyvinyl)transferase (phosphate hydrolysing, 2-carboxy-2-oxoethyl-forming) (rxn01332_c0), EC 2.5.1.54, 4.1.2.15
   H2O + Phosphoenolpyruvate + D-Erythrose4-phosphate => Phosphate + DAHP  (cytosol)
   Genes: dqs_RS14400 and dqs_RS08930
   KEGG R01826

18. 2-Dehydro-3-deoxy-D-arabino-heptonate 7-phosphate phosphate-lyase (cyclyzing) (rxn02212_c0), EC 4.2.3.4
   DAHP => Phosphate + 5-Dehydroquinate  (cytosol)
   Genes: dqs_RS18690
   KEGG R03083

19. 3-Dehydroquinate hydro-lyase (rxn02213_c0), EC 4.2.1.10
   5-Dehydroquinate => H2O + 3-Dehydroshikimate  (cytosol)
   Genes: dqs_RS04600
   KEGG R03084

Genes: dqs_RS05685, dqs_RS05690, dqs_RS18695, dqs_RS05795, dqs_RS18690, dqs_RS17065, dqs_RS17070, dqs_RS03815, dqs_RS05785, dqs_RS05630, dqs_RS05790, dqs_RS05680, dqs_RS17060, dqs_RS05800, dqs_RS04600, dqs_RS14400, dqs_RS08930, dqs_RS17055